Starch and sucrose metabolism in Enterococcus faecium E8sv3
Subsystem of AGORA2 Enterococcus faecium E8sv3, a genome-scale metabolic model of Enterococcus faecium E8sv3, version 2.01. It holds 10 reactions and 10 genes.

1. 1,4-beta-D-Glucan glucohydrolase (BGLA), EC 3.2.1.21
   cellobiose + H2O -> 2 D-glucose  (cytosol)
   Genes: SI5_RS11275 or SI5_RS06035 or SI5_RS04645 or SI5_RS13160

2. beta-glucosidase (methyl-alpha-D-glucoside) (MADGBG), EC 3.2.1.21
   H2O + alpha-Methyl-D-glucoside <-> D-glucose + methanol  (cytosol)
   Genes: SI5_RS13160 or SI5_RS11275 or SI5_RS04645 or SI5_RS06035

3. beta-glucosidase (MBDGBG), EC 3.2.1.21
   H2O + beta-Methylglucoside <-> D-glucose + methanol  (cytosol)
   Genes: SI5_RS13160 or SI5_RS11275 or SI5_RS04645 or SI5_RS06035

4. Maltose phosphorylase (MLTP4), EC 2.4.1.8
   Maltose + phosphate <-> beta D-Glucose 1-phosphate + D-glucose  (cytosol)
   Genes: (SI5_RS14685 or SI5_RS05045) and (SI5_RS14685 or SI5_RS05045)

5. alpha,alpha-Trehalose:orthophosphate beta-D-glucosyltransferase (TREGLUDR2), EC 2.4.1.64
   phosphate + Trehalose <-> beta D-Glucose 1-phosphate + D-glucose  (cytosol)
   Genes: (SI5_RS14685 or SI5_RS05045) and (SI5_RS05045 or SI5_RS14685)

6. beta-fructofuranosidase (FFSD), EC 3.2.1.26
   H2O + Sucrose 6-phosphate -> D-Fructose + D-Glucose 6-phosphate  (cytosol)
   Genes: SI5_RS04420

7. Alpha-Glucosidase (MALT), EC 3.2.1.20
   H2O + Maltose -> 2 D-glucose  (cytosol)
   Genes: SI5_RS09650

8. maltose-6-phosphate hydrolase (MALT6PH), EC 3.2.1.122
   H2O + Maltose 6-phosphate -> D-Glucose 6-phosphate + D-glucose  (cytosol)

9. maltose O-acetyltransferase (MALTATr), EC 2.3.1.79
   Acetyl-CoA + Maltose <-> Acetyl-maltose + CoA  (cytosol)
   Genes: SI5_RS04025

10. trehalose-6-phosphate hydrolase (TRE6PH), EC 3.2.1.93
   H2O + alpha,alpha-Trehalose 6-phosphate -> D-Glucose 6-phosphate + D-glucose  (cytosol)
   Genes: SI5_RS05235

Genes: SI5_RS11275, SI5_RS06035, SI5_RS04645, SI5_RS13160, SI5_RS04420, SI5_RS09650, SI5_RS04025, SI5_RS14685, SI5_RS05045, SI5_RS05235